Alanine and Aspartate Metabolism in an organism or community that the file does not name
Subsystem of SRR9206077.asm1 (Gibbons-Lab/2021_microbiome_course_data), a genome-scale metabolic model of an organism or community that the file does not name. It holds 9 reactions and 15 genes.
The model file names no subsystems; reactions are grouped by the subsystem or pathway that their identifiers have in BiGG, VMH, KEGG or MetaCyc, so a group may be only a fragment of its pathway.

reaction | equation | compartment | EC | gene rule | PMID
Alanine racemase | L-Alanine <-> D-Alanine | cytosol | 5.1.1.1 | k141_162_18 or k141_62_9 | -
L-alanine transaminase | 2-Oxoglutarate + L-Alanine <-> L-Glutamate + Pyruvate | cytosol | 2.6.1.2 | k141_110_42 or k141_28_32 or k141_82_23 | -
Aspartate transaminase | 2-Oxoglutarate + L-Aspartate <-> L-Glutamate + Oxaloacetate | cytosol | 2.6.1.1 | k141_110_42 or k141_21_60 or k141_28_32 or k141_30_94 or k141_70_11 or k141_82_23 | -
L-asparaginase | L-Asparagine + H2O -> L-Aspartate + Ammonium | periplasm | 3.5.1.1, 3.5.1.38, 3.5.5.4 | k141_15_41 or k141_67_6 | -
L-asparaginase | L-Asparagine + H2O -> L-Aspartate + Ammonium | cytosol | 3.5.1.1, 3.5.1.38, 3.5.5.4 | k141_132_36 or k141_15_41 or k141_67_6 | -
Asparagine synthase (glutamine-hydrolysing) | L-Aspartate + ATP + L-Glutamine + H2O -> AMP + L-Asparagine + L-Glutamate + H+ + Diphosphate | cytosol | 6.3.5.4 | k141_132_36 or k141_51_25 | -
Asparagine synthetase | L-Aspartate + ATP + Ammonium -> AMP + L-Asparagine + H+ + Diphosphate | cytosol | 6.3.1.1, 6.3.5.4 | k141_26_247 or k141_51_25 or k141_67_6 | -
L-aspartate oxidase | L-Aspartate + H2O + O2 -> Hydrogen peroxide + Ammonium + Oxaloacetate | cytosol | 1.4.3.16, 1.4.3.2 | k141_150_18 | -
L-aspartase | L-Aspartate -> Fumarate + Ammonium | cytosol | 4.3.1.1 | k141_67_8 | -

Genes: k141_162_18, k141_62_9, k141_110_42, k141_28_32, k141_82_23, k141_132_36, k141_15_41, k141_67_6, k141_51_25, k141_26_247, k141_150_18, k141_67_8, k141_21_60, k141_30_94, k141_70_11